AGORA 1.03 Paenibacillus lactis 154: Transport, extracellular (part 2 of 2)
Organism: Paenibacillus lactis 154
181 reactions and 198 genes.

88. Transport of Glycylleucine by the Apical Pept1 Amino Acid Transporters
   Glycylleucine [extracellular space] + H+ [extracellular space] -> Glycylleucine [cytosol] + H+ [cytosol]
   Genes: (g.27495.CDS.2274 or g.27495.CDS.3616 or g.27495.CDS.1957 or g.27495.CDS.4731 or g.27495.CDS.975 or g.27495.CDS.4673) or (g.27495.CDS.2806 or g.27495.CDS.2687 or g.27495.CDS.4263) or (g.27495.CDS.3704 or g.27495.CDS.4152 or g.27495.CDS.2710 or g.27495.CDS.2458 or g.27495.CDS.1777) or g.27495.CDS.1401 or (g.27495.CDS.4587 or g.27495.CDS.3813 or g.27495.CDS.2089 or g.27495.CDS.1994)

89. Glycyl-L-methionine transport via ABC system
   ATP [cytosol] + Glycyl-L-methionine [extracellular space] + H2O [cytosol] -> ADP [cytosol] + Glycyl-L-methionine [cytosol] + H+ [cytosol] + phosphate [cytosol]
   Genes: (g.27495.CDS.4673 or g.27495.CDS.975 or g.27495.CDS.4731 or g.27495.CDS.2274 or g.27495.CDS.1957 or g.27495.CDS.3616) or (g.27495.CDS.2687 or g.27495.CDS.2806 or g.27495.CDS.4263) or (g.27495.CDS.2458 or g.27495.CDS.1777 or g.27495.CDS.3704 or g.27495.CDS.4152 or g.27495.CDS.2710) or g.27495.CDS.1401 or (g.27495.CDS.4587 or g.27495.CDS.3813 or g.27495.CDS.1994 or g.27495.CDS.2089)

90. Glycyl-L-phenylalanine transport via ABC system
   ATP [cytosol] + Glycylphenylalanine [extracellular space] + H2O [cytosol] -> ADP [cytosol] + Glycylphenylalanine [cytosol] + H+ [cytosol] + phosphate [cytosol]
   Genes: (g.27495.CDS.4673 or g.27495.CDS.975 or g.27495.CDS.4731 or g.27495.CDS.1957 or g.27495.CDS.3616 or g.27495.CDS.2274) or (g.27495.CDS.4263 or g.27495.CDS.2806 or g.27495.CDS.2687) or (g.27495.CDS.2710 or g.27495.CDS.4152 or g.27495.CDS.3704 or g.27495.CDS.1777 or g.27495.CDS.2458) or g.27495.CDS.1401 or (g.27495.CDS.1994 or g.27495.CDS.2089 or g.27495.CDS.4587 or g.27495.CDS.3813)

91. Glycyl-L-proline transport via ABC system
   ATP [cytosol] + Glycylproline [extracellular space] + H2O [cytosol] -> ADP [cytosol] + Glycylproline [cytosol] + H+ [cytosol] + phosphate [cytosol]
   Genes: (g.27495.CDS.2274 or g.27495.CDS.1957 or g.27495.CDS.3616 or g.27495.CDS.4673 or g.27495.CDS.975 or g.27495.CDS.4731) or (g.27495.CDS.4263 or g.27495.CDS.2806 or g.27495.CDS.2687) or (g.27495.CDS.3704 or g.27495.CDS.4152 or g.27495.CDS.2710 or g.27495.CDS.2458 or g.27495.CDS.1777) or g.27495.CDS.1401 or (g.27495.CDS.2089 or g.27495.CDS.1994 or g.27495.CDS.4587 or g.27495.CDS.3813)

92. Glycyl-L-tyrosine transport via ABC system
   ATP [cytosol] + Glycyl-L-tyrosine [extracellular space] + H2O [cytosol] -> ADP [cytosol] + Glycyl-L-tyrosine [cytosol] + H+ [cytosol] + phosphate [cytosol]
   Genes: (g.27495.CDS.3616 or g.27495.CDS.1957 or g.27495.CDS.2274 or g.27495.CDS.975 or g.27495.CDS.4731 or g.27495.CDS.4673) or (g.27495.CDS.2687 or g.27495.CDS.2806 or g.27495.CDS.4263) or (g.27495.CDS.1777 or g.27495.CDS.2458 or g.27495.CDS.4152 or g.27495.CDS.2710 or g.27495.CDS.3704) or g.27495.CDS.1401 or (g.27495.CDS.2089 or g.27495.CDS.1994 or g.27495.CDS.3813 or g.27495.CDS.4587)

93. Glycine Reversible Transport via Proton Symport
   Glycine [extracellular space] + H+ [extracellular space] <-> Glycine [cytosol] + H+ [cytosol]

94. guanine transport in via proton symport
   Guanine [extracellular space] + H+ [extracellular space] -> Guanine [cytosol] + H+ [cytosol]

95. H2O Transport via Diffusion
   H2O [extracellular space] <-> H2O [cytosol]
   Genes: unknown gene

96. h2s transport (diffusion)
   Hydrogen sulfide [extracellular space] <-> Hydrogen sulfide [cytosol]

97. Heme transport via ABC system, EC 3.6.3.41
   ATP [cytosol] + H2O [cytosol] + Protoheme [extracellular space] -> ADP [cytosol] + H+ [cytosol] + Protoheme [cytosol] + phosphate [cytosol]

98. hexanesulfonate transport via ABC system
   ATP [cytosol] + H2O [cytosol] + hexanesulfonate [extracellular space] -> ADP [cytosol] + H+ [cytosol] + hexanesulfonate [cytosol] + phosphate [cytosol]
   Genes: g.27495.CDS.4098 and (g.27495.CDS.4743 or g.27495.CDS.4575) and g.27495.CDS.4821

99. Mercury (Hg+2) ABC transporter
   ATP [cytosol] + H2O [cytosol] + Hg2+ [cytosol] -> ADP [cytosol] + H+ [cytosol] + Hg2+ [extracellular space] + phosphate [cytosol]
   Genes: g.27495.CDS.6220 or g.27495.CDS.4608 or g.27495.CDS.1540

100. Histamine transport out via proton symport
   H+ [cytosol] + histamium [cytosol] -> H+ [extracellular space] + histamium [extracellular space]

101. L-histidine reversible transport via proton symport
   H+ [extracellular space] + L-histidine [extracellular space] <-> H+ [cytosol] + L-histidine [cytosol]

102. Hypoxanthine transport irreversible
   Hypoxanthine [extracellular space] -> Hypoxanthine [cytosol]
   Genes: g.27495.CDS.6218 or g.27495.CDS.2746

103. L-isoleucine reversible transport via proton symport
   H+ [extracellular space] + L-isoleucine [extracellular space] <-> H+ [cytosol] + L-isoleucine [cytosol]
   Genes: g.27495.CDS.3891

104. Indole-3-acetate transport in via proton symport reversible
   H+ [extracellular space] + indole-3-acetate [extracellular space] <-> H+ [cytosol] + indole-3-acetate [cytosol]

105. Inosine Transport in via Proton Symport, Reversible
   H+ [extracellular space] + Inosine [extracellular space] <-> H+ [cytosol] + Inosine [cytosol]
   Genes: g.27495.CDS.4630

106. isethionate transport via ABC system
   ATP [cytosol] + H2O [cytosol] + Isethionic acid [extracellular space] -> ADP [cytosol] + H+ [cytosol] + Isethionic acid [cytosol] + phosphate [cytosol]
   Genes: g.27495.CDS.4098 and (g.27495.CDS.4743 or g.27495.CDS.4575) and g.27495.CDS.4821

107. lactose transport via ABC system (import)
   ATP [cytosol] + H2O [cytosol] + Lactose [extracellular space] -> ADP [cytosol] + H+ [cytosol] + Lactose [cytosol] + phosphate [cytosol]
   Genes: (g.27495.CDS.600 or g.27495.CDS.5446 or g.27495.CDS.3417) and (g.27495.CDS.3962 or g.27495.CDS.5108) and (g.27495.CDS.5813 or g.27495.CDS.4764 or g.27495.CDS.3163)

108. L-cysteate transport via ABC system
   L-cysteate(1-) [extracellular space] + ATP [cytosol] + H2O [cytosol] -> L-cysteate(1-) [cytosol] + ADP [cytosol] + H+ [cytosol] + phosphate [cytosol]
   Genes: g.27495.CDS.4098 and (g.27495.CDS.4743 or g.27495.CDS.4575) and g.27495.CDS.4821

109. L-leucine reversible transport via proton symport
   H+ [extracellular space] + L-leucine [extracellular space] <-> H+ [cytosol] + L-leucine [cytosol]
   Genes: g.27495.CDS.3891

110. maltohexaose transport via ABC system
   ATP [cytosol] + H2O [cytosol] + Maltohexaose [extracellular space] -> ADP [cytosol] + H+ [cytosol] + Maltohexaose [cytosol] + phosphate [cytosol]
   Genes: (g.27495.CDS.5619 or g.27495.CDS.4102 or g.27495.CDS.277) or (g.27495.CDS.5728 or g.27495.CDS.384) or g.27495.CDS.5283

111. Maltotriose transport via ABC system, EC 3.6.3
   ATP [cytosol] + H2O [cytosol] + maltotriose [extracellular space] -> ADP [cytosol] + H+ [cytosol] + maltotriose [cytosol] + phosphate [cytosol]
   Genes: (g.27495.CDS.277 or g.27495.CDS.5619 or g.27495.CDS.4102) and (g.27495.CDS.5728 or g.27495.CDS.384) and g.27495.CDS.5283 and unknown gene

112. maltose transport via ABC system, EC 3.6.3.19
   ATP [cytosol] + H2O [cytosol] + Maltose [extracellular space] -> ADP [cytosol] + H+ [cytosol] + Maltose [cytosol] + phosphate [cytosol]
   Genes: ((g.27495.CDS.1950 or g.27495.CDS.2684 or g.27495.CDS.624 or g.27495.CDS.3544 or g.27495.CDS.5770 or g.27495.CDS.1368 or g.27495.CDS.3605 or g.27495.CDS.3317 or g.27495.CDS.4906 or g.27495.CDS.3160 or g.27495.CDS.4589 or g.27495.CDS.103 or g.27495.CDS.4435 or g.27495.CDS.3241) and (g.27495.CDS.505 or g.27495.CDS.3198 or g.27495.CDS.4976 or g.27495.CDS.3874 or g.27495.CDS.4551 or g.27495.CDS.2280 or g.27495.CDS.2393) and (g.27495.CDS.2550 or g.27495.CDS.5533 or g.27495.CDS.3187 or g.27495.CDS.4553 or g.27495.CDS.1925 or g.27495.CDS.3750 or g.27495.CDS.220 or g.27495.CDS.3506)) or g.27495.CDS.6150 or ((g.27495.CDS.3962 or g.27495.CDS.5108) and (g.27495.CDS.600 or g.27495.CDS.5446 or g.27495.CDS.3417) and (g.27495.CDS.4764 or g.27495.CDS.3163 or g.27495.CDS.5813)) or ((g.27495.CDS.4102 or g.27495.CDS.5619 or g.27495.CDS.277) and (g.27495.CDS.384 or g.27495.CDS.5728) and g.27495.CDS.5283)

113. maltose transport via PEP:Pyr PTS
   Maltose [extracellular space] + Phosphoenolpyruvate [cytosol] -> Maltose 6-phosphate [cytosol] + pyruvate [cytosol]
   Genes: (g.27495.CDS.2540 or g.27495.CDS.1919) and unknown gene and g.27495.CDS.2031 and unknown gene

114. mannose transport via ABC transporter
   ATP [cytosol] + H2O [cytosol] + D-Mannose [extracellular space] -> ADP [cytosol] + H+ [cytosol] + D-Mannose [cytosol] + phosphate [cytosol]

115. D-mannose transport via PEP:Pyr PTS
   D-Mannose [extracellular space] + Phosphoenolpyruvate [cytosol] -> D-Mannose 6-phosphate [cytosol] + pyruvate [cytosol]
   Genes: g.27495.CDS.3977 and g.27495.CDS.3977 and g.27495.CDS.2031 and g.27495.CDS.3977 and (g.27495.CDS.1919 or g.27495.CDS.2540)

116. melibiose transport via ABC system (import)
   ATP [cytosol] + H2O [cytosol] + Melibiose [extracellular space] -> ADP [cytosol] + H+ [cytosol] + Melibiose [cytosol] + phosphate [cytosol]

117. L-methionyl-L-alanine transport via ABC system
   ATP [cytosol] + H2O [cytosol] + L-methionyl-L-alanine [extracellular space] -> ADP [cytosol] + H+ [cytosol] + L-methionyl-L-alanine [cytosol] + phosphate [cytosol]
   Genes: (g.27495.CDS.4731 or g.27495.CDS.975 or g.27495.CDS.4673 or g.27495.CDS.3616 or g.27495.CDS.1957 or g.27495.CDS.2274) or (g.27495.CDS.4263 or g.27495.CDS.2687 or g.27495.CDS.2806) or (g.27495.CDS.2710 or g.27495.CDS.4152 or g.27495.CDS.3704 or g.27495.CDS.1777 or g.27495.CDS.2458) or g.27495.CDS.1401 or (g.27495.CDS.4587 or g.27495.CDS.3813 or g.27495.CDS.2089 or g.27495.CDS.1994)

118. D-methionine transport via ABC system
   ATP [cytosol] + H2O [cytosol] + D-Methionine [extracellular space] -> ADP [cytosol] + H+ [cytosol] + D-Methionine [cytosol] + phosphate [cytosol]
   Genes: (g.27495.CDS.5336 or g.27495.CDS.3574) and (g.27495.CDS.3637 or g.27495.CDS.5327) and unknown gene

119. L-methionine S-oxide transport via ABC system
   ATP [cytosol] + H2O [cytosol] + L-Methionine Sulfoxide [extracellular space] -> ADP [cytosol] + H+ [cytosol] + L-Methionine Sulfoxide [cytosol] + phosphate [cytosol]
   Genes: unknown gene and (g.27495.CDS.5336 or g.27495.CDS.3574) and (g.27495.CDS.3637 or g.27495.CDS.5327)

120. L-methionine-S-oxide reductase, reversible
   L-Methionine Sulfoxide + Reduced thioredoxin <-> H2O + L-methionine + Oxidized thioredoxin  (cytosol)
   Genes: g.27495.CDS.5933

121. L-methionine R-oxide transport via ABC system
   ATP [cytosol] + H2O [cytosol] + L-methionine-R-sulfoxide [extracellular space] -> ADP [cytosol] + H+ [cytosol] + L-methionine-R-sulfoxide [cytosol] + phosphate [cytosol]
   Genes: unknown gene and (g.27495.CDS.3637 or g.27495.CDS.5327) and (g.27495.CDS.5336 or g.27495.CDS.3574)

122. L-methionine transport via ABC system
   ATP [cytosol] + H2O [cytosol] + L-methionine [extracellular space] -> ADP [cytosol] + H+ [cytosol] + L-methionine [cytosol] + phosphate [cytosol]
   Genes: (g.27495.CDS.3637 or g.27495.CDS.5327) and (g.27495.CDS.5336 or g.27495.CDS.3574) and unknown gene

123. Menaquinone Secretion/ Uptake (Menaquinone 8)
   Menaquinone 8 [cytosol] <-> Menaquinone 8 [extracellular space]

124. mannitol transport via PEP:Pyr PTS
   D-Mannitol [extracellular space] + Phosphoenolpyruvate [cytosol] -> D-Mannitol 1-phosphate [cytosol] + pyruvate [cytosol]
   Genes: g.27495.CDS.1294 and g.27495.CDS.2031 and g.27495.CDS.1082 and (g.27495.CDS.2540 or g.27495.CDS.1919) and g.27495.CDS.1082

125. manganese transport via ABC system, EC 3.6.3.35
   ATP [cytosol] + H2O [cytosol] + Mn2+ [extracellular space] -> ADP [cytosol] + H+ [cytosol] + Mn2+ [cytosol] + phosphate [cytosol]
   Genes: unknown gene and g.27495.CDS.1224 and g.27495.CDS.1537 and g.27495.CDS.1604

126. MOPS transport via ABC system
   ATP [cytosol] + H2O [cytosol] + 3-(n-Morpholino)Propanesulfonic Acid [extracellular space] -> ADP [cytosol] + H+ [cytosol] + 3-(n-Morpholino)Propanesulfonic Acid [cytosol] + phosphate [cytosol]
   Genes: g.27495.CDS.4821 and g.27495.CDS.4098 and (g.27495.CDS.4743 or g.27495.CDS.4575)

127. methanesulfonate transport via ABC system (periplasm)
   ATP [cytosol] + H2O [cytosol] + methanesulfonate [extracellular space] -> ADP [cytosol] + H+ [cytosol] + methanesulfonate [cytosol] + phosphate [cytosol]
   Genes: g.27495.CDS.4098 and (g.27495.CDS.4743 or g.27495.CDS.4575) and g.27495.CDS.4821

128. Nicotinic acid transport by proton symport reversible
   H+ [cytosol] + Nicotinate [cytosol] <-> H+ [extracellular space] + Nicotinate [extracellular space]

129. Sodium Proton Antiporter (H:Na Is 1:1)
   H+ [extracellular space] + Sodium [cytosol] <-> H+ [cytosol] + Sodium [extracellular space]
   Genes: (unknown gene and g.27495.CDS.1871 and unknown genes and g.27495.CDS.1614 and unknown gene) or (g.27495.CDS.3010 or g.27495.CDS.671 or g.27495.CDS.2839) or ((g.27495.CDS.4696 or g.27495.CDS.4239) and (g.27495.CDS.3010 or g.27495.CDS.671 or g.27495.CDS.2839))

130. Transport of Ammonium ion
   Ammonium [extracellular space] <-> Ammonium [cytosol]
   Genes: g.27495.CDS.761

131. nitrite transport in via proton symport, reversible
   H+ [extracellular space] + Nitrite [extracellular space] <-> H+ [cytosol] + Nitrite [cytosol]
   Genes: g.27495.CDS.91 or g.27495.CDS.3237 or g.27495.CDS.1032

132. nitrate transport in via proton symport
   H+ [extracellular space] + Nitrate [extracellular space] -> H+ [cytosol] + Nitrate [cytosol]
   Genes: g.27495.CDS.91 or g.27495.CDS.3237 or g.27495.CDS.1032

133. O2 Transport (Diffusion)
   O2 [extracellular space] <-> O2 [cytosol]
   Genes: unknown gene

134. Lead (Pb+2) ABC transporter
   ATP [cytosol] + H2O [cytosol] + Lead [cytosol] -> ADP [cytosol] + H+ [cytosol] + Lead [extracellular space] + phosphate [cytosol]
   Genes: g.27495.CDS.1540 or g.27495.CDS.4608 or g.27495.CDS.6220

135. L-phenylalanine reversible transport via proton symport
   H+ [extracellular space] + L-phenylalanine [extracellular space] <-> H+ [cytosol] + L-phenylalanine [cytosol]

136. phosphate transport via ABC system, EC 3.6.3.27
   ATP [cytosol] + H2O [cytosol] + phosphate [extracellular space] -> ADP [cytosol] + H+ [cytosol] + 2 phosphate [cytosol]
   Genes: g.27495.CDS.896 and g.27495.CDS.673 and g.27495.CDS.570 and g.27495.CDS.123

137. Transport of Orthophosphate
   H+ [extracellular space] + phosphate [extracellular space] <-> H+ [cytosol] + phosphate [cytosol]
   Genes: g.27495.CDS.4855

138. PIt7ir
   3 Sodium [extracellular space] + phosphate [extracellular space] -> 3 Sodium [cytosol] + phosphate [cytosol]
   Genes: g.27495.CDS.2642

139. propionate transporter, irreversible
   propionate [cytosol] -> propionate [extracellular space]

140. Diphosphate export via proton symport
   H+ [cytosol] + Diphosphate [cytosol] -> H+ [extracellular space] + Diphosphate [extracellular space]
   Genes: g.27495.CDS.4855

141. L-proline transport via ABC system
   ATP [cytosol] + H2O [cytosol] + L-proline [extracellular space] -> ADP [cytosol] + H+ [cytosol] + phosphate [cytosol] + L-proline [cytosol]
   Genes: g.27495.CDS.149

142. L-Proline Reversible Transport via Proton Symport
   H+ [extracellular space] + L-proline [extracellular space] <-> H+ [cytosol] + L-proline [cytosol]

143. Putrescine-ABC transport, EC 3.6.3.31
   ATP [cytosol] + H2O [cytosol] + Putrescine [extracellular space] -> ADP [cytosol] + H+ [cytosol] + phosphate [cytosol] + Putrescine [cytosol]
   Genes: unknown genes and g.27495.CDS.5966 and g.27495.CDS.6195 and g.27495.CDS.6240 and (g.27495.CDS.2434 or g.27495.CDS.5978) and unknown gene

144. Pyridoxamine transport via ECF transporter
   ATP [cytosol] + H2O [cytosol] + Pyridoxamine [extracellular space] -> ADP [cytosol] + H+ [cytosol] + phosphate [cytosol] + Pyridoxamine [cytosol]

145. Pyridoxine transport via ECF transporter
   ATP [cytosol] + H2O [cytosol] + Pyridoxine [extracellular space] -> ADP [cytosol] + H+ [cytosol] + phosphate [cytosol] + Pyridoxine [cytosol]

146. Pyridoxal transport via ECF transporter
   ATP [cytosol] + H2O [cytosol] + Pyridoxal [extracellular space] -> ADP [cytosol] + H+ [cytosol] + phosphate [cytosol] + Pyridoxal [cytosol]

147. raffinose transport via ABC system (import)
   ATP [cytosol] + H2O [cytosol] + Raffinose [extracellular space] -> ADP [cytosol] + H+ [cytosol] + phosphate [cytosol] + Raffinose [cytosol]

148. salicin transport via PEP:Pyr PTS
   Phosphoenolpyruvate [cytosol] + Salicin [extracellular space] -> pyruvate [cytosol] + Salicin 6-phosphate [cytosol]
   Genes: g.27495.CDS.1148 and g.27495.CDS.1148 and (g.27495.CDS.1919 or g.27495.CDS.2540) and g.27495.CDS.2031 and g.27495.CDS.1148

149. D sorbitol transport via PEPPyr PTS
   Phosphoenolpyruvate [cytosol] + D-glucitol [extracellular space] -> pyruvate [cytosol] + D-Sorbitol 6-phosphate [cytosol]
   Genes: (g.27495.CDS.2540 or g.27495.CDS.1919) and unknown genes and g.27495.CDS.2031 and unknown gene

150. L-serine reversible transport via proton symport
   H+ [extracellular space] + L-serine [extracellular space] <-> H+ [cytosol] + L-serine [cytosol]

151. sulfate transport in via proton symport
   H+ [extracellular space] + sulfate [extracellular space] <-> H+ [cytosol] + sulfate [cytosol]
   Genes: g.27495.CDS.3262

152. spermidine transport via ABC system, EC 3.6.3.31
   ATP [cytosol] + H2O [cytosol] + Spermidine [extracellular space] -> ADP [cytosol] + H+ [cytosol] + phosphate [cytosol] + Spermidine [cytosol]
   Genes: g.27495.CDS.5966 and unknown genes and g.27495.CDS.6240 and (g.27495.CDS.2434 or g.27495.CDS.5978) and g.27495.CDS.6195

153. Dopamine transport out via proton symport
   H+ [cytosol] + serotonin(1+) [cytosol] -> H+ [extracellular space] + serotonin(1+) [extracellular space]

154. succinate transport via proton symport
   H+ [extracellular space] + Succinate [extracellular space] <-> H+ [cytosol] + Succinate [cytosol]

155. sucrose transport via PEP:Pyr PTS
   Phosphoenolpyruvate [cytosol] + Sucrose [extracellular space] -> pyruvate [cytosol] + Sucrose 6-phosphate [cytosol]
   Genes: (g.27495.CDS.2540 or g.27495.CDS.1919) and g.27495.CDS.2031 and g.27495.CDS.3155 and g.27495.CDS.3155

156. sulfoacetate transport via ABC system
   ATP [cytosol] + H2O [cytosol] + sulfoacetate [extracellular space] -> ADP [cytosol] + H+ [cytosol] + phosphate [cytosol] + sulfoacetate [cytosol]
   Genes: g.27495.CDS.4821 and (g.27495.CDS.4743 or g.27495.CDS.4575) and g.27495.CDS.4098

157. sulfate transport via ABC system, EC 3.6.3.25
   ATP [cytosol] + H2O [cytosol] + sulfate [extracellular space] -> ADP [cytosol] + H+ [cytosol] + phosphate [cytosol] + sulfate [cytosol]
   Genes: (g.27495.CDS.184 or g.27495.CDS.3291) and (g.27495.CDS.218 or g.27495.CDS.3613) and g.27495.CDS.335 and (g.27495.CDS.3672 or g.27495.CDS.208)

158. taurine transport via ABC system, EC 3.6.3.36
   ATP [cytosol] + H2O [cytosol] + Taurine [extracellular space] -> ADP [cytosol] + H+ [cytosol] + phosphate [cytosol] + Taurine [cytosol]
   Genes: (g.27495.CDS.4743 or g.27495.CDS.4575) and g.27495.CDS.4098 and g.27495.CDS.4821

159. Thymidine Transport in via Proton Symport Reversible
   H+ [extracellular space] + Thymidine [extracellular space] <-> H+ [cytosol] + Thymidine [cytosol]
   Genes: g.27495.CDS.4630

160. thiamine transport via ABC system
   ATP [cytosol] + H2O [cytosol] + Thiamin [extracellular space] -> ADP [cytosol] + H+ [cytosol] + phosphate [cytosol] + Thiamin [cytosol]
   Genes: g.27495.CDS.5888 and g.27495.CDS.5694 and unknown gene

161. Thiamine Transport in via Proton Antiport
   H+ [cytosol] + Thiamin [extracellular space] <-> H+ [extracellular space] + Thiamin [cytosol]
   Genes: g.27495.CDS.2137 or g.27495.CDS.4099

162. L-threonine reversible transport via proton symport
   H+ [extracellular space] + L-threonine [extracellular space] <-> H+ [cytosol] + L-threonine [cytosol]

163. trehalose transport via PEP:Pyr PTS, EC 2.7.1.69
   Phosphoenolpyruvate [cytosol] + Trehalose [extracellular space] -> pyruvate [cytosol] + alpha,alpha-Trehalose 6-phosphate [cytosol]
   Genes: unknown gene and g.27495.CDS.2031 and unknown gene and (g.27495.CDS.1919 or g.27495.CDS.2540)

164. Tryptamine transport out via proton symport
   H+ [cytosol] + tryptaminium [cytosol] -> H+ [extracellular space] + tryptaminium [extracellular space]

165. thiosulfate transport via ABC system, EC 3.6.3.25
   ATP [cytosol] + H2O [cytosol] + thiosulfate(2-) [extracellular space] -> ADP [cytosol] + H+ [cytosol] + phosphate [cytosol] + thiosulfate(2-) [cytosol]
   Genes: (g.27495.CDS.184 or g.27495.CDS.3291) or g.27495.CDS.335

166. Tyramine transport in via proton symport reversible
   H+ [extracellular space] + tyraminium [extracellular space] <-> H+ [cytosol] + tyraminium [cytosol]

167. L-tyrosine reversible transport via proton symport
   H+ [extracellular space] + L-tyrosine [extracellular space] <-> H+ [cytosol] + L-tyrosine [cytosol]

168. uracil transport in via proton symport
   H+ [extracellular space] + uracil [extracellular space] -> H+ [cytosol] + uracil [cytosol]
   Genes: (g.27495.CDS.4099 or g.27495.CDS.2137) or g.27495.CDS.6188

169. Uridine Transport in via Proton Symport Reversible
   H+ [extracellular space] + Uridine [extracellular space] <-> H+ [cytosol] + Uridine [cytosol]
   Genes: g.27495.CDS.4630

170. L-valine reversible transport via proton symport
   H+ [extracellular space] + L-valine [extracellular space] <-> H+ [cytosol] + L-valine [cytosol]
   Genes: g.27495.CDS.3891

171. xanthine transport in via proton symport
   H+ [extracellular space] + Xanthine [extracellular space] -> H+ [cytosol] + Xanthine [cytosol]
   Genes: g.27495.CDS.4082 or g.27495.CDS.3878

172. D-xylose transport via ABC system
   ATP [cytosol] + H2O [cytosol] + aldehydo-D-xylose [extracellular space] -> ADP [cytosol] + H+ [cytosol] + phosphate [cytosol] + aldehydo-D-xylose [cytosol]

173. Major Facilitator(MFS) TCDB:2.A.1.14.6
   Chloride [extracellular space] <-> Chloride [cytosol]
   Genes: g.27495.CDS.3202

174. Copper transport via ABC system, EC 3.6.3.4
   ATP [cytosol] + Cu2+ [extracellular space] + H2O [cytosol] -> ADP [cytosol] + Cu2+ [cytosol] + H+ [cytosol] + phosphate [cytosol]
   Genes: g.27495.CDS.1540 or g.27495.CDS.6220 or g.27495.CDS.4608 or g.27495.CDS.1069

175. Copper export via ATPase, EC 3.6.3, 3.6.3.4
   ATP [cytosol] + Cu2+ [cytosol] + H2O [cytosol] -> ADP [cytosol] + Cu2+ [extracellular space] + H+ [cytosol] + phosphate [cytosol]
   Genes: g.27495.CDS.1069 or g.27495.CDS.6220 or g.27495.CDS.4608 or g.27495.CDS.1540

176. L-lysine reversible transport via proton symport
   H+ [extracellular space] + L-lysinium(1+) [extracellular space] <-> H+ [cytosol] + L-lysinium(1+) [cytosol]
   Genes: g.27495.CDS.3948

177. L-lysine transport out via proton antiport (cytoplasm to extracellular)
   H+ [extracellular space] + L-lysinium(1+) [cytosol] -> H+ [cytosol] + L-lysinium(1+) [extracellular space]
   Genes: g.27495.CDS.5509 or g.27495.CDS.3476 or g.27495.CDS.1546

178. magnesium transport via ABC system, EC 3.6.3.2
   ATP [cytosol] + H2O [cytosol] + magnesium [extracellular space] -> ADP [cytosol] + H+ [cytosol] + magnesium [cytosol] + phosphate [cytosol]
   Genes: unknown gene

179. magnesium transport in/out via permease (no H+)
   magnesium [cytosol] <-> magnesium [extracellular space]
   Genes: g.27495.CDS.636 or (g.27495.CDS.806 or g.27495.CDS.4590 or g.27495.CDS.4003)

180. D-ribose transport out via ABC system
   ATP [cytosol] + H2O [cytosol] + D-ribose [cytosol] -> ADP [cytosol] + H+ [cytosol] + phosphate [cytosol] + D-ribose [extracellular space]
   Genes: g.27495.CDS.2737 and g.27495.CDS.2054 and (g.27495.CDS.2294 or g.27495.CDS.4346) and (g.27495.CDS.1012 or g.27495.CDS.2383 or g.27495.CDS.4846)

181. D-ribose transport via ABC system, EC 3.6.3.17
   ATP [cytosol] + H2O [cytosol] + D-ribose [extracellular space] -> ADP [cytosol] + H+ [cytosol] + phosphate [cytosol] + D-ribose [cytosol]
   Genes: (g.27495.CDS.1012 or g.27495.CDS.2383 or g.27495.CDS.4846) and g.27495.CDS.2737 and (g.27495.CDS.2294 or g.27495.CDS.4346) and g.27495.CDS.2054